One subsystem of 1196177.3 (emmamglass/PATHGENN), a genome-scale metabolic model of Listeria monocytogenes serotype 1/2a str. 95-0093: 13 reactions and 26 genes.
The model file names no subsystems; reactions are grouped by the subsystem or pathway that their identifiers have in BiGG, VMH, KEGG or MetaCyc, so a group may be only a fragment of its pathway.
Gene identifiers with a prefix, such as phx:KGNDJEFE_00345, appear to be sequence matches in KEGG and can belong to other species.

1. Glyoxalase Ii, EC 3.1.2.6
   (R)-S-Lactoylglutathione + H2O ⇌ D-Lactate + GSH + H+  (cytosol)
   Genes: haxi:HAALTHF_35130n or phx:KGNDJEFE_00345 or lmo:lmo2167 or ttk:TST_0095 or asul:DFR86_10350 or gsn:YC6258_03385 or myg:ASO20_01050 or hals:D7D81_10885

2. (R)-S-Lactoylglutathione methylglyoxal-lyase (isomerizing), EC 4.4.1.5
   (R)-S-Lactoylglutathione ⇌ 2-Oxopropanal + GSH  (cytosol)
   Genes: lmf:LMOf2365_1111 or lmon:LMOSLCC2376_1062 or lmn:LM5578_2070 or lmo:lmo0406 or pod:PODO_20160 or lmn:LM5578_2371

3. L-Lactate Dehydrogenase (Ferricytochrome), EC 1.1.2.3
   2 Cytochrome c3+ + L-Lactate ⇌ 2 Cytochrome c2+ + Pyruvate + 2 H+  (cytosol)
   Genes: spiu:SPICUR_03650

4. Ppdk, EC 2.7.9.1
   ATP + Phosphate + Pyruvate → PPi + AMP + Phosphoenolpyruvate + 2 H+  (cytosol)
   Genes: lmn:LM5578_2069

5. NTP:pyruvate O2-phosphotransferase, EC 2.7.1.40
   NTP + Pyruvate ⇌ NDP + Phosphoenolpyruvate + H+  (cytosol)
   Genes: lmo:lmo1570

6. 'malic' enzyme, EC 1.1.1.38, 1.1.1.39
   NAD + L-Malate ⇌ NADH + CO2 + Pyruvate  (cytosol)
   Genes: lmo:lmo1915

7. Pyruvate Formate Lyase, EC 2.3.1.54
   CoA + Pyruvate ⇌ Acetyl-CoA + Formate  (cytosol)
   Genes: lmo:lmo1406 or lmo:lmo1917

8. Acetyl Adenylate:Coa Acetyltransferase, EC 6.2.1.1
   CoA + Acetyl adenylate ⇌ AMP + Acetyl-CoA + H+  (cytosol)
   Genes: llm:llmg_0627 or lmn:LM5578_0140

9. Acetyl-CoA:propanoate CoA-transferase, EC 2.8.3.1
   Acetyl-CoA + Propionate ⇌ Acetate + Propionyl-CoA  (cytosol)
   Genes: lmn:LM5578_2375

10. ATP:acetate adenylyltransferase, EC 6.2.1.1
   ATP + Acetate → Acetyl adenylate + PPi  (cytosol)
   Genes: llm:llmg_0627 or lmn:LM5578_0140

11. ATP:pyruvate, water phosphotransferase, EC 2.7.9.2
   H2O + ATP + Pyruvate → Phosphate + AMP + Phosphoenolpyruvate + 3 H+  (cytosol)
   Genes: lmo:lmo0411

12. Pyruvate:oxygen 2-oxidoreductase (phosphorylating), EC 1.2.3.3
   O2 + Phosphate + Pyruvate + H+ → Acetylphosphate + CO2 + H2O2  (cytosol)
   Genes: lmo:lmo0722

13. Acylphosphatase, EC 3.6.1.7
   H2O + Acetylphosphate → Phosphate + Acetate + H+  (cytosol)
   Genes: lmo:lmo1381

Subsystem: Pyruvate metabolism